Heme synthesis in Acinetobacter baumannii OIFC137
Subsystem of AGORA2 Acinetobacter baumannii OIFC137, a genome-scale metabolic model of Acinetobacter baumannii OIFC137, version 2.01. It holds 9 reactions and 8 genes.

1. Ferrochelatase, Cytosol (FCLTc)
   Fe2+ + Protoporphyrin → 2 H+ + Protoheme  (cytosol)
   Genes: ACIN3137_RS19930
   MetaNetX MNXR70157

2. Heme O synthase (HEMEOS), EC 2.5.1.-
   Farnesyl diphosphate + H2O + Protoheme → Heme O + Diphosphate  (cytosol)
   Genes: ACIN3137_RS10880
   MetaNetX MNXR83103

3. glutamate-1-semialdehyde aminotransferase (G1SAT), EC 5.4.3.8
   L-Glutamate 1-semialdehyde ⇌ 5-Amino-4-oxopentanoate  (cytosol)
   Genes: ACIN3137_RS12755
   MetaNetX MNXR2422

4. Porphobilinogen Synthase (PPBNGS), EC 4.2.1.24
   2 5-Amino-4-oxopentanoate → 2 H2O + H+ + Porphobilinogen  (cytosol)
   Genes: ACIN3137_RS22330
   Rhea 24067; KEGG R00036; MetaNetX MNXR103095

5. Hydroxymethylbilane Synthase (HMBS), EC 2.5.1.61, 4.3.1.8
   H2O + 4 Porphobilinogen → Hydroxymethylbilane + 4 Ammonium  (cytosol)
   Genes: ACIN3137_RS19350
   Rhea 13188; KEGG R00084; MetaNetX MNXR100658

6. Uroporphyrinogen-Iii Synthase (UPP3S), EC 4.2.1.75
   Hydroxymethylbilane → H2O + Uroporphyrinogen III  (cytosol)
   Genes: ACIN3137_RS19355
   KEGG R03165; MetaNetX MNXR105139

7. Uroporphyrinogen Decarboxylase (Uroporphyrinogen Iii) (UPPDC1), EC 4.1.1.37
   4 H+ + Uroporphyrinogen III → 4 CO2 + Coproporphyrinogen III  (cytosol)
   Genes: ACIN3137_RS12185
   KEGG R03197; MetaNetX MNXR105140

8. Coproporphyrinogen Oxidase (O2 Required) (CPPPGO), EC 1.3.3.3
   Coproporphyrinogen III + 2 H+ + O2 → 2 CO2 + 2 H2O + Protoporphyrinogen IX  (cytosol)
   Genes: ACIN3137_RS16135
   Rhea 18260; KEGG R03220; MetaNetX MNXR96880

9. uroporphyrinogen decarboxylase (uroporphyrinogen I) (UPPDC2b), EC 4.1.1.37
   UroporphyrinogenI + 4 H+ → 4 CO2 + Coproporphyrinogen I  (cytosol)
   Genes: ACIN3137_RS12185
   MetaNetX MNXR5289

Genes: ACIN3137_RS16135, ACIN3137_RS19930, ACIN3137_RS12755, ACIN3137_RS10880, ACIN3137_RS19350, ACIN3137_RS22330, ACIN3137_RS19355, ACIN3137_RS12185